gallate degradation III (anaerobic) in Phenylobacterium zucineum
Subsystem of Phenylobacterium-zucineum (paromita98/RECONSTRUCTION-OF-GENOME-SCALE-METABOLIC-MODEL), a genome-scale metabolic model of Phenylobacterium zucineum. It holds 16 reactions and 11 genes.

1. (3R)-3-Hydroxybutanoyl-CoA hydro-lyase (rxn02168_c0), EC 4.2.1.150
   (R)-3-Hydroxybutanoyl-CoA ⇌ H2O + Crotonyl-CoA  (cytosol)
   KEGG R03027; MetaNetX MNXR107898

2. (S)-3-Hydroxybutanoyl-CoA hydro-lyase (rxn02167_c0), EC 4.2.1.150
   (S)-3-Hydroxybutyryl-CoA ⇌ H2O + Crotonyl-CoA  (cytosol)
   KEGG R03026; MetaNetX MNXR97883

3. rxn03874 (rxn03874_c0), EC 4.2.1.150
   H+ + H2O + Crotonyl-CoA ⇌ 3-Hydroxybutanoyl-CoA  (cytosol)
   KEGG R05595; MetaNetX MNXR109706

4. Butyryl-CoA dehydrogenase (Etf complex) (rxn90001_c0), EC 1.3.1.109
   2 NADH + Crotonyl-CoA + 2 Oxidizedferredoxin → 2 NAD + Butyryl-CoA + 2 Reducedferredoxin  (cytosol)
   Genes: NC_011144_1_1461261_1462418 or NC_011144_1_1885801_1884668 or NC_011144_1_2678619_2677510 or NC_011144_1_2740088_2738955 or NC_011144_1_2898465_2897332 or NC_011144_1_392326_391217 or NC_011144_1_984620_985723

5. Butanoyl-CoA:acetate CoA-transferase (rxn00875_c0), EC 2.8.3.1, 2.8.3.8
   Acetate + Butyryl-CoA ⇌ Acetyl-CoA + Butyrate  (cytosol)
   Genes: NC_011144_1_312706_313386 and NC_011144_1_313412_314047
   KEGG R01179; MetaNetX MNXR106854

6. acetyl-CoA:phosphate acetyltransferase (rxn00173_c0), EC 2.3.1.8
   Phosphate + Acetyl-CoA ⇌ CoA + Acetylphosphate  (cytosol)
   KEGG R00230; MetaNetX MNXR103319

7. ATP:acetate phosphotransferase (rxn00225_c0), EC 2.7.2.1
   ATP + Acetate ⇌ ADP + Acetylphosphate  (cytosol)
   Genes: NC_011143_1_244993_243869 or NC_011143_1_86278_85400
   KEGG R00315; MetaNetX MNXR95269

8. Acetoacetyl-CoA:acetate CoA-transferase (rxn00990_c0), EC 2.8.3.1, 2.8.3.8
   Acetate + Acetoacetyl-CoA ⇌ Acetyl-CoA + Acetoacetate  (cytosol)
   Genes: NC_011144_1_312706_313386 and NC_011144_1_313412_314047
   KEGG R01359; MetaNetX MNXR95193

9. 3-hydroxy-5-oxohexanoyl-CoA:acetate CoA-transferase (rxn07623_c0), EC 2.8.3.1, 2.8.3.8
   H+ + Acetyl-CoA + 3-Hydroxy-5-oxohexanoate ⇌ Acetate + 3-Hydroxy-5-oxohexanoyl-CoA  (cytosol)
   Genes: NC_011144_1_312706_313386 and NC_011144_1_313412_314047
   KEGG R07832; MetaNetX MNXR111417

10. Acyl-CoA:acetate CoA-transferase (rxn05833_c0), EC 2.8.3.1, 2.8.3.8
   Acetate + Acyl-CoA → H+ + Acetyl-CoA + Alkanate  (cytosol)
   Genes: NC_011144_1_312706_313386 and NC_011144_1_313412_314047
   KEGG R00393; MetaNetX MNXR106511

11. rxn07624 (rxn07624_c0), EC 2.3.1.-
   CoA + 3-Hydroxy-5-oxohexanoyl-CoA ⇌ H+ + Acetyl-CoA + (S)-3-Hydroxybutyryl-CoA  (cytosol)
   KEGG R07833; MetaNetX MNXR111418

12. Acetyl-CoA:hexanoate-CoA transferase (rxn08733_c0), EC 2.8.3.1, 2.8.3.8
   Acetyl-CoA + Hexanoate ⇌ Acetate + Hexanoyl-CoA  (cytosol)
   Genes: NC_011144_1_312706_313386 and NC_011144_1_313412_314047

13. Gallate carboxy-lyase (rxn02324_c0), EC 4.1.1.59
   H+ + Gallate → CO2 + Pyrogallol  (cytosol)
   KEGG R03247; MetaNetX MNXR108044

14. 1,2,3,5-Tetrahydroxybenzene:1,2,3-trihydroxybenzene hydroxytransferase (rxn02992_c0), EC 1.97.1.2
   Pyrogallol ⇌ Phloroglucinol  (cytosol)

15. dihydrophloroglucinol:NADP+ oxidoreductase (rxn03619_c0), EC 1.3.1.57
   NADP + Dihydrophloroglucinol ⇌ H+ + NADPH + Phloroglucinol  (cytosol)
   MetaNetX MNXR109470

16. rxn07622 (rxn07622_c0), EC 3.7.1.-
   H2O + Dihydrophloroglucinol → H+ + 3-Hydroxy-5-oxohexanoate  (cytosol)
   MetaNetX MNXR111416